Pathway: Purine metabolism - Helicobacter pylori PeCan18
KEGG pathway hca00230
Organism: Helicobacter pylori PeCan18 (Prokaryotes > Bacteria > Campylobacterota > Helicobacter)
Derived from the reference map by orthology, which does not show that the pathway is active here.
Class: Metabolism > Nucleotide metabolism

[Guanine ribonucleotide biosynthesis, IMP => GDP,GTP (module M00050, complete in this genome)]
1. IMP => Xanthosine 5'-phosphate. IMP + NAD+ + H2O <=> Xanthosine 5'-phosphate + NADH + H+ (R01130, EC 1.1.1.205). Catalysed by IMP dehydrogenase: HPPC18_04095.
2. Xanthosine 5'-phosphate => GMP. ATP + Xanthosine 5'-phosphate + Ammonia <=> AMP + Diphosphate + GMP (R01230, EC 6.3.5.2). Catalysed by GMP synthase (glutamine-hydrolysing): guaA (HPPC18_05160). Alternatively: ATP + Xanthosine 5'-phosphate + L-Glutamine + H2O <=> AMP + Diphosphate + GMP + L-Glutamate (R01231, EC 6.3.5.2). Catalysed by GMP synthase (glutamine-hydrolysing): guaA.
3. GMP <=> GDP. ATP + GMP <=> ADP + GDP (R00332, EC 2.7.4.8). Catalysed by guanylate kinase: gmk (HPPC18_01620).
4. GDP <=> GTP. ATP + GDP <=> ADP + GTP (R00330, EC 2.7.4.6). Catalysed by nucleoside-diphosphate kinase: ndk (HPPC18_00985).

[Adenine ribonucleotide biosynthesis, IMP => ADP,ATP (module M00049, complete in this genome)]
1. IMP => N6-(1,2-Dicarboxyethyl)-AMP. GTP + IMP + L-Aspartate <=> GDP + Orthophosphate + N6-(1,2-Dicarboxyethyl)-AMP (R01135, EC 6.3.4.4). Catalysed by adenylosuccinate synthase: HPPC18_01275.
2. N6-(1,2-Dicarboxyethyl)-AMP => AMP. N6-(1,2-Dicarboxyethyl)-AMP <=> Fumarate + AMP (R01083, EC 4.3.2.2). Catalysed by adenylosuccinate lyase: HPPC18_05515.
3. AMP <=> ADP. ATP + AMP <=> 2 ADP (R00127, EC 2.7.4.3). Catalysed by adenylate kinase: adk (HPPC18_02960).
4. ADP <=> ATP. ATP + NDP <=> ADP + Nucleoside triphosphate (R00331, EC 2.7.4.6). Catalysed by nucleoside-diphosphate kinase: ndk.

[Deoxyribonucleotide biosynthesis, ADP/GDP/CDP/UDP => dATP/dGTP/dCTP/dUTP (module M00053, complete in this genome)]
1. ADP => dADP. dADP + Thioredoxin disulfide + H2O <=> Thioredoxin + ADP (R02017, EC 1.17.4.1). Catalysed by ribonucleoside-diphosphate reductase alpha chain: HPPC18_03320; ribonucleoside-diphosphate reductase beta chain: nrdF (HPPC18_05395).
2. dADP <=> dATP. ATP + dADP <=> ADP + dATP (R01137, EC 2.7.4.6). Catalysed by nucleoside-diphosphate kinase: ndk.
3. New starting compound: GDP => dGDP. dGDP + Thioredoxin disulfide + H2O <=> GDP + Thioredoxin (R02019, EC 1.17.4.1). Catalysed by ribonucleoside-diphosphate reductase alpha chain: HPPC18_03320; ribonucleoside-diphosphate reductase beta chain: nrdF.
4. dGDP <=> dGTP. ATP + dGDP <=> ADP + dGTP (R01857, EC 2.7.4.6). Catalysed by nucleoside-diphosphate kinase: ndk.
5. New starting compound: CDP => dCDP. dCDP + Thioredoxin disulfide + H2O <=> Thioredoxin + CDP (R02024, EC 1.17.4.1). Catalysed by ribonucleoside-diphosphate reductase alpha chain: HPPC18_03320; ribonucleoside-diphosphate reductase beta chain: nrdF.
6. dCDP => dCTP. ATP + dCDP <=> ADP + dCTP (R02326, EC 2.7.4.6). Catalysed by nucleoside-diphosphate kinase: ndk.
7. New starting compound: UDP => dUDP. dUDP + Thioredoxin disulfide + H2O <=> Thioredoxin + UDP (R02018, EC 1.17.4.1). Catalysed by ribonucleoside-diphosphate reductase alpha chain: HPPC18_03320; ribonucleoside-diphosphate reductase beta chain: nrdF.
8. dUDP => dUTP. ATP + dUDP <=> ADP + dUTP (R02331, EC 2.7.4.6). Catalysed by nucleoside-diphosphate kinase: ndk.

[Guanine ribonucleotide degradation, GMP => Urate (module M00959, partly present)]
1. GMP => Guanosine. GMP + H2O <=> Guanosine + Orthophosphate (R01227, EC 3.1.3.5). Catalysed by 5'/3'-nucleotidase: surE (HPPC18_04570).
2. Guanosine <=> Guanine. Guanosine + Orthophosphate <=> Guanine + alpha-D-Ribose 1-phosphate (R02147, EC 2.4.2.1). Catalysed by purine-nucleoside phosphorylase: HPPC18_05860.
3. Guanine => Xanthine. Reaction R01676. No gene is listed for this step.
4. Xanthine => Urate. Reaction R02103 or R02107. No gene is listed for this step.

[Further reactions]
5-Phosphoribosylamine => 5'-Phosphoribosylglycinamide. ATP + 5-Phosphoribosylamine + Glycine <=> ADP + Orthophosphate + 5'-Phosphoribosylglycinamide (R04144, EC 6.3.4.13). Catalysed by phosphoribosylamine---glycine ligase: HPPC18_06060.
1-(5'-Phosphoribosyl)-5-amino-4-(N-succinocarboxamide)-imidazole <=> 1-(5'-Phosphoribosyl)-5-amino-4-imidazolecarboxamide. 1-(5'-Phosphoribosyl)-5-amino-4-(N-succinocarboxamide)-imidazole <=> Fumarate + 1-(5'-Phosphoribosyl)-5-amino-4-imidazolecarboxamide (R04559, EC 4.3.2.2). Catalysed by adenylosuccinate lyase: HPPC18_05515.
IMP => Inosine. IMP + H2O <=> Inosine + Orthophosphate (R01126, EC 3.1.3.5). Catalysed by 5'/3'-nucleotidase: surE.
AMP => Adenosine. AMP + H2O <=> Adenosine + Orthophosphate (R00183, EC 3.1.3.5). Catalysed by 5'/3'-nucleotidase: surE.
Inosine <=> Hypoxanthine. Inosine + Orthophosphate <=> Hypoxanthine + alpha-D-Ribose 1-phosphate (R01863, EC 2.4.2.1). Catalysed by purine-nucleoside phosphorylase: HPPC18_05860.
D-Ribose 5-phosphate => 5-Phospho-alpha-D-ribose 1-diphosphate. ATP + D-Ribose 5-phosphate <=> AMP + 5-Phospho-alpha-D-ribose 1-diphosphate (R01049, EC 2.7.6.1). Catalysed by ribose-phosphate pyrophosphokinase: HPPC18_03650.
1-(5'-Phosphoribosyl)-5-amino-4-imidazolecarboxamide <=> 5-Amino-4-imidazolecarboxyamide. 1-(5'-Phosphoribosyl)-5-amino-4-imidazolecarboxamide + Diphosphate <=> 5-Amino-4-imidazolecarboxyamide + 5-Phospho-alpha-D-ribose 1-diphosphate (R04378, EC 2.4.2.7). Catalysed by adenine phosphoribosyltransferase: HPPC18_02745.
Adenine <=> Deoxyadenosine. Deoxyadenosine + Orthophosphate <=> Adenine + 2-Deoxy-D-ribose 1-phosphate (R02557, EC 2.4.2.1). Catalysed by purine-nucleoside phosphorylase: HPPC18_05860.
dAMP <=> dADP. ATP + dAMP <=> ADP + dADP (R01547, EC 2.7.4.3). Catalysed by adenylate kinase: adk.
dAMP <=> Deoxyadenosine. dAMP + H2O <=> Deoxyadenosine + Orthophosphate (R02088, EC 3.1.3.5). Catalysed by 5'/3'-nucleotidase: surE.
Deoxyinosine <=> Hypoxanthine. Deoxyinosine + Orthophosphate <=> Hypoxanthine + 2-Deoxy-D-ribose 1-phosphate (R02748, EC 2.4.2.1). Catalysed by purine-nucleoside phosphorylase: HPPC18_05860.
AMP <=> Adenine. AMP + Diphosphate <=> Adenine + 5-Phospho-alpha-D-ribose 1-diphosphate (R00190, EC 2.4.2.7). Catalysed by adenine phosphoribosyltransferase: HPPC18_02745.
Adenosine <=> Adenine. Adenosine + Orthophosphate <=> Adenine + alpha-D-Ribose 1-phosphate (R01561, EC 2.4.2.1). Catalysed by purine-nucleoside phosphorylase: HPPC18_05860.
Xanthine => Xanthosine 5'-phosphate. Xanthosine 5'-phosphate + Diphosphate <=> Xanthine + 5-Phospho-alpha-D-ribose 1-diphosphate (R02142, EC 2.4.2.22). Catalysed by xanthine phosphoribosyltransferase: HPPC18_03610.
Xanthosine 5'-phosphate => Xanthosine. Xanthosine 5'-phosphate + H2O <=> Xanthosine + Orthophosphate (R02719, EC 3.1.3.5). Catalysed by 5'/3'-nucleotidase: surE.
Xanthosine <=> Xanthine. Xanthosine + Orthophosphate <=> Xanthine + alpha-D-Ribose 1-phosphate (R02297, EC 2.4.2.1). Catalysed by purine-nucleoside phosphorylase: HPPC18_05860.
Urea => HCO3- + Ammonia. Urea + 2 H2O <=> HCO3- + 2 Ammonia (R13420, EC 3.5.1.5). Catalysed by urease subunit alpha: ureB (HPPC18_00360); urease subunit gamma/beta: HPPC18_00365.
ADP => P1,P4-Bis(5'-adenosyl)tetraphosphate. ADP + ATP <=> Orthophosphate + P1,P4-Bis(5'-adenosyl)tetraphosphate (R00126, EC 2.7.7.53). Catalysed by ATP adenylyltransferase: HPPC18_03640.
GMP => IMP. IMP + Ammonia + NADP+ <=> GMP + NADPH + H+ (R01134, EC 1.7.1.7). Catalysed by GMP reductase: HPPC18_04210.
Guanine => GMP. GMP + Diphosphate <=> Guanine + 5-Phospho-alpha-D-ribose 1-diphosphate (R01229, EC 2.4.2.22). Catalysed by xanthine phosphoribosyltransferase: HPPC18_03610.
dGMP <=> Deoxyguanosine. dGMP + H2O <=> Deoxyguanosine + Orthophosphate (R01968, EC 3.1.3.5). Catalysed by 5'/3'-nucleotidase: surE.
dGMP <=> dGDP. ATP + dGMP <=> ADP + dGDP (R02090, EC 2.7.4.8). Catalysed by guanylate kinase: gmk.
N6-Succino-2-amino-2'-deoxyadenylate => dZMP. N6-Succino-2-amino-2'-deoxyadenylate <=> dZMP + Fumarate (R12851, EC 4.3.2.2). Catalysed by adenylosuccinate lyase: HPPC18_05515.
dZMP => dZDP. dZMP + ATP <=> dZDP + ADP (R12852, EC 2.7.4.8). Catalysed by guanylate kinase: gmk.
dZDP => dZTP. dZDP + ATP <=> dZTP + ADP (R12853, EC 2.7.4.6). Catalysed by nucleoside-diphosphate kinase: ndk.
Deoxyguanosine <=> Guanine. Deoxyguanosine + Orthophosphate <=> Guanine + 2-Deoxy-D-ribose 1-phosphate (R01969, EC 2.4.2.1). Catalysed by purine-nucleoside phosphorylase: HPPC18_05860.
GTP => Guanosine 3'-diphosphate 5'-triphosphate. ATP + GTP <=> AMP + Guanosine 3'-diphosphate 5'-triphosphate (R00429, EC 2.7.6.5). Catalysed by GTP diphosphokinase / guanosine-3',5'-bis(diphosphate) 3'-diphosphatase: HPPC18_03835.
Guanosine 3'-diphosphate 5'-triphosphate <=> Guanosine 3',5'-bis(diphosphate). Guanosine 3'-diphosphate 5'-triphosphate + H2O <=> Guanosine 3',5'-bis(diphosphate) + Orthophosphate (R03409, EC 3.6.1.11, 3.6.1.40). Catalysed by exopolyphosphatase / guanosine-5'-triphosphate,3'-diphosphate pyrophosphatase: HPPC18_01390.
Guanosine 3',5'-bis(diphosphate) <=> GDP. Guanosine 3',5'-bis(diphosphate) + H2O <=> GDP + Diphosphate (R00336, EC 3.1.7.2). Catalysed by GTP diphosphokinase / guanosine-3',5'-bis(diphosphate) 3'-diphosphatase: HPPC18_03835.
IDP <=> ITP. ATP + IDP <=> ADP + ITP (R00722, EC 2.7.4.6). Catalysed by nucleoside-diphosphate kinase: ndk.
alpha-D-Ribose 1-phosphate <=> D-Ribose 5-phosphate (R01057, EC 5.4.2.2, 5.4.2.7). Catalysed by phosphopentomutase: HPPC18_05865; phosphomannomutase / phosphoglucomutase: HPPC18_06365.
dIDP <=> dITP. ATP + dIDP <=> ADP + dITP (R03530, EC 2.7.4.6). Catalysed by nucleoside-diphosphate kinase: ndk.
2',3'-Cyclic AMP => 3'-AMP. 2',3'-Cyclic AMP + H2O <=> 3'-AMP (R03537, EC 3.1.4.16). Catalysed by 2',3'-cyclic-nucleotide 2'-phosphodiesterase / 3'-nucleotidase: HPPC18_00540.
3'-AMP => Adenosine. 3'-AMP + H2O <=> Adenosine + Orthophosphate (R01562, EC 3.1.3.6). Catalysed by 2',3'-cyclic-nucleotide 2'-phosphodiesterase / 3'-nucleotidase: HPPC18_00540; 5'/3'-nucleotidase: surE.
2',3'-Cyclic GMP => Guanosine 3'-phosphate. 2',3'-Cyclic GMP + H2O <=> Guanosine 3'-phosphate (R05135, EC 3.1.4.16). Catalysed by 2',3'-cyclic-nucleotide 2'-phosphodiesterase / 3'-nucleotidase: HPPC18_00540.
Guanosine 3'-phosphate => Guanosine. Guanosine 3'-phosphate + H2O <=> Guanosine + Orthophosphate (R02148, EC 3.1.3.6). Catalysed by 2',3'-cyclic-nucleotide 2'-phosphodiesterase / 3'-nucleotidase: HPPC18_00540; 5'/3'-nucleotidase: surE.
Adenylyl sulfate => P1,P4-Bis(5'-adenosyl)tetraphosphate. Adenylyl sulfate + ATP <=> Sulfate + P1,P4-Bis(5'-adenosyl)tetraphosphate (R01618, EC 2.7.7.53). Catalysed by ATP adenylyltransferase: HPPC18_03640.

[Modules complete in this genome]
Adenine ribonucleotide biosynthesis, IMP => ADP,ATP (M00049)
Guanine ribonucleotide biosynthesis, IMP => GDP,GTP (M00050)
Deoxyribonucleotide biosynthesis, ADP/GDP/CDP/UDP => dATP/dGTP/dCTP/dUTP (M00053)
PRPP biosynthesis, ribose-5P => PRPP (M00005)
